# Cysteine and methionine metabolism - Anaplasma marginale Dawn
KEGG pathway amw00270
Organism: Anaplasma marginale Dawn (Prokaryotes > Bacteria > Alphaproteobacteria > Anaplasma)
Derived from the reference map by orthology, which does not show that the pathway is active here.
Class: Metabolism > Amino acid metabolism

Cysteine and methionine are sulfur-containing amino acids. Cysteine is synthesized from serine through different pathways in different organism groups. In bacteria and plants, cysteine is converted from serine (via acetylserine) by transfer of hydrogen sulfide. In animals, methionine-derived homocysteine is used as sulfur source and its condensation product with serine (cystathionine) is converted to cysteine. Cysteine is metabolized to pyruvate in multiple routes. Methionine is an essential amino acid, which animals cannot synthesize. In bacteria and plants, methionine is synthesized from aspartate. S-Adenosylmethionine (SAM), synthesized from methionine and ATP, is a methyl group donor in many important transfer reactions including DNA methylation for regulation of gene expression. SAM may also be used to regenerate methionine in the methionine salvage pathway.

Reactions:
  L-Methionine => S-Adenosyl-L-methionine. Orthophosphate + Diphosphate + S-Adenosyl-L-methionine <=> ATP + L-Methionine + H2O (R00177, EC 2.5.1.6). Catalysed by S-adenosylmethionine synthetase: U370_04820.
  4-Phospho-L-aspartate => L-Aspartate 4-semialdehyde. L-Aspartate 4-semialdehyde + Orthophosphate + NADP+ <=> 4-Phospho-L-aspartate + NADPH + H+ (R02291, EC 1.2.1.11). Catalysed by aspartate-semialdehyde dehydrogenase: U370_04780.
  L-Cystathionine => L-Homocysteine. L-Cystathionine + H2O <=> L-Homocysteine + Ammonia + Pyruvate (R01286, EC 4.4.1.13). Catalysed by cysteine-S-conjugate beta-lyase: U370_01055.
  L-Cysteine <=> Pyruvate. L-Cysteine + H2O <=> Hydrogen sulfide + Pyruvate + Ammonia (R00782, EC 4.4.1.13). Catalysed by cysteine-S-conjugate beta-lyase: U370_01055.
  3-Sulfino-L-alanine => 3-Sulfinylpyruvate. 3-Sulfino-L-alanine + 2-Oxoglutarate <=> 3-Sulfinylpyruvate + L-Glutamate (R02619, EC 2.6.1.1). Catalysed by aspartate aminotransferase: U370_01925.
  L-Cysteine <=> Mercaptopyruvate. L-Cysteine + 2-Oxoglutarate <=> Mercaptopyruvate + Glutamate (R00896, EC 2.6.1.1). Catalysed by aspartate aminotransferase: U370_01925.
  L-Cysteate <=> 3-Sulfopyruvate. L-Cysteate + 2-Oxoglutarate <=> 3-Sulfopyruvate + L-Glutamate (R02433, EC 2.6.1.1). Catalysed by aspartate aminotransferase: U370_01925.
  L-Cystine => Thiocysteine. L-Cystine + H2O <=> Pyruvate + Ammonia + Thiocysteine (R02408, EC 4.4.1.13). Catalysed by cysteine-S-conjugate beta-lyase: U370_01055.

Compounds on the reference map, across all species:
S-Adenosyl-L-methionine; S-Adenosyl-L-homocysteine; Pyruvate; L-Alanine; L-Aspartate; Glutathione; Sulfate; L-Serine; L-Methionine; Sulfite; L-Cysteine; 2-Oxobutanoate; L-Homocysteine; 5'-Methylthioadenosine; 3-Phospho-D-glycerate; L-Homoserine; Hydrogen sulfide; Methanethiol; L-Aspartate 4-semialdehyde; L-Cystine; L-Cysteate; 3-Sulfino-L-alanine; D-Cysteine; Mercaptopyruvate; O-Acetyl-L-serine; O-Phospho-L-serine; O-Acetyl-L-homoserine; O-Succinyl-L-homoserine; S-Adenosylmethioninamine; 4-Methylthio-2-oxobutanoic acid; 1-Aminocyclopropane-1-carboxylate; L-Homocystine; Thiocysteine; Dehydroalanine; L-Cystathionine; (S)-2-Aminobutanoate; L-Methionine S-oxide; 4-Phospho-L-aspartate; 5-Methylthio-D-ribose; N-Formylmethionine; 3-Phosphonooxypyruvate; S-Inosyl-L-homocysteine; S-Ribosyl-L-homocysteine; S-Methyl-5-thio-D-ribose 1-phosphate; S-Methyl-5-thio-D-ribulose 1-phosphate; Nicotianamine; Aminoacyl-L-methionine; S-Glutathionyl-L-cysteine; 3-Sulfinylpyruvate; 3-Sulfopyruvate; 3-Mercaptolactate; S-Sulfo-L-cysteine; Ethylene; 3-(Methylthio)propanoate; Sulfur dioxide; 1-Deoxy-D-xylulose 5-phosphate; HSO3-; (S)-3-Sulfolactate; (2R)-3-Sulfolactate; 1,2-Dihydroxy-5-(methylthio)pent-1-en-3-one; 2,3-Diketo-5-methylthiopentyl-1-phosphate; 2-Hydroxy-3-keto-5-methylthiopentenyl-1-phosphate; N-Acyl-L-homoserine lactone; 5'-S-Methyl-5'-thioinosine; gamma-L-Glutamyl-L-2-aminobutyrate; Ophthalmate; S-Methyl-1-thio-D-xylulose 5-phosphate

Related pathways:
  Glycolysis / Gluconeogenesis; Alanine, aspartate and glutamate metabolism; Glycine, serine and threonine metabolism; Valine, leucine and isoleucine biosynthesis; Glutathione metabolism; Pyruvate metabolism; Propanoate metabolism; Pantothenate and CoA biosynthesis; Terpenoid backbone biosynthesis
